One subsystem of AGORA2 Pseudomonas aeruginosa UCBPP PA14, a genome-scale metabolic model of Pseudomonas aeruginosa UCBPP PA14, version 2.01: 30 reactions and 34 genes.
Reactions are grouped by the subsystem they have in other AGORA2 strains.

1. ATP synthase (four protons for one ATP), periplasmatic
   ADP [cytoplasm] + 4 H+ [periplasm] + phosphate [cytoplasm] => ATP [cytoplasm] + H2O [cytoplasm] + 3 H+ [cytoplasm]

2. cytochrome-c oxidase (2 protons), EC 1.9.3.1
   2 Ferrocytochrome C + 2 H+ + 0.5 O2 => 2 Ferricytochrome c + H2O  (cytoplasm)
   Genes: PA14_RS00535 or PA14_RS18045 or PA14_RS18025 or PA14_RS00540 or PA14_RS18040 or PA14_RS18020 or PA14_RS18015 or PA14_RS18035 or PA14_RS04235 or PA14_RS18030 or PA14_RS16425 or PA14_RS18010 or PA14_RS00550 or WP_031627669.1

3. cytochrome-c oxidase (H+/e- = 2), periplasmatic
   2 Ferrocytochrome C [cytoplasm] + 6 H+ [cytoplasm] + 0.5 O2 [cytoplasm] => 2 Ferricytochrome c [cytoplasm] + H2O [cytoplasm] + 4 H+ [periplasm]

4. cytochrome oxidase bd (ubiquinol-8: 2 protons), periplasmatic
   2 H+ [cytoplasm] + 0.5 O2 [cytoplasm] + Ubiquinol-8 [cytoplasm] => H2O [cytoplasm] + 2 H+ [periplasm] + Ubiquinone-8 [cytoplasm]

5. formate dehydrogenase (quinone-8: 2 protons), periplasmatic
   Formate [cytoplasm] + 3 H+ [cytoplasm] + Ubiquinone-8 [cytoplasm] => CO2 [cytoplasm] + 2 H+ [periplasm] + Ubiquinol-8 [cytoplasm]

6. FMNH2-dependent monooxygenase, EC 1.14.14.5
   Reduced FMN + Isethionic acid + O2 => FMN + glycolaldehyde + H2O + H+ + Sulfite  (cytoplasm)
   Genes: WP_003160432.1 or PA14_RS07825 or PA14_RS13940 or WP_003130942.1 or PA14_RS12435 or PA14_RS12425 or WP_003091910.1

7. FMNH2-dependent monooxygenase (methanesulfonate), EC 1.14.14.34, 1.14.14.5, 1.14.14.
   Reduced FMN + methanesulfonate + O2 => formaldehyde + FMN + H2O + H+ + Sulfite  (cytoplasm)
   Genes: WP_003160432.1 or PA14_RS07825 or WP_003130942.1 or PA14_RS13940 or PA14_RS12435 or PA14_RS12425 or WP_003091910.1

8. FMNH2-dependent monooxygenase (ethanesulfonate)
   ethanesulfonate + Reduced FMN + O2 => Acetaldehyde + FMN + H2O + H+ + Sulfite  (cytoplasm)
   Genes: PA14_RS12435 or WP_003130942.1 or PA14_RS13940 or PA14_RS07825 or WP_003160432.1 or WP_003091910.1 or PA14_RS12425

9. FMNH2-dependent monooxygenase (butanesulfonate), EC 1.14.14.5
   butanesulfonate + Reduced FMN + O2 => Butanal + FMN + H2O + H+ + Sulfite  (cytoplasm)
   Genes: WP_003091910.1 or PA14_RS12425 or PA14_RS12435 or PA14_RS13940 or WP_003130942.1 or PA14_RS07825 or WP_003160432.1

10. FMN-dependent monooxygenase (hexanesulfonate)
   Reduced FMN + hexanesulfonate + O2 => FMN + H2O + H+ + hexanal + Sulfite  (cytoplasm)
   Genes: PA14_RS12425 or WP_003091910.1 or WP_003130942.1 or PA14_RS13940 or PA14_RS12435 or WP_003160432.1 or PA14_RS07825

11. FMNH2-dependent monooxygenase (sulfoacetate)
   Reduced FMN + O2 + sulfoacetate => FMN + glyoxylate + H2O + H+ + Sulfite  (cytoplasm)
   Genes: PA14_RS12425 or WP_003091910.1 or WP_003130942.1 or PA14_RS13940 or PA14_RS12435 or WP_003160432.1 or PA14_RS07825

12. Fe2 NAD oxidoreductase
   2 Fe2+ + H+ + NAD+ <=> 2 Fe3+ + NADH  (cytoplasm)
   Genes: PA14_RS21095

13. flavin reductase (NAD), EC 1.5.1.36, 1.5.1.41
   H+ + NADH + Riboflavin => NAD+ + Reduced riboflavin  (cytoplasm)
   Genes: PA14_RS16770

14. ferredoxin oxidoreductase, EC 1.18.1.2
   Reduced ferredoxin + NADP+ <=> Oxidized ferredoxin + H+ + NADPH  (cytoplasm)
   Genes: WP_003091832.1 or WP_003110878.1 or PA14_RS24945 or PA14_RS08070

15. hydrogenase (ubiquinone-8: 2 protons), periplasmatic
   Hydrogen [cytoplasm] + 2 H+ [cytoplasm] + Ubiquinone-8 [cytoplasm] => 2 H+ [periplasm] + Ubiquinol-8 [cytoplasm]

16. NADH dehydrogenase (ubiquinone-8 ), EC 1.6.5.3
   H+ + NADH + Ubiquinone-8 => NAD+ + Ubiquinol-8  (cytoplasm)
   Genes: PA14_RS24015 or PA14_RS11955 or WP_003112837.1

17. NADH dehydrogenase (ubiquinone-8 & 3.5 protons), periplasmatic
   4.5 H+ [cytoplasm] + NADH [cytoplasm] + Ubiquinone-8 [cytoplasm] => 3.5 H+ [periplasm] + NAD+ [cytoplasm] + Ubiquinol-8 [cytoplasm]

18. Nitrate reductase (Ubiquinol-8), periplasmatic
   2 H+ [cytoplasm] + Nitrate [cytoplasm] + Ubiquinol-8 [cytoplasm] => H2O [cytoplasm] + 2 H+ [periplasm] + Nitrite [cytoplasm] + Ubiquinone-8 [cytoplasm]

19. nitrite Reductase (NADH), EC 1.7.1.15
   5 H+ + 3 NADH + Nitrite => 2 H2O + 3 NAD+ + Ammonium  (cytoplasm)
   Genes: 208963.12.3400_49.peg or 208963.12.3401_52.peg

20. Nitrite reductase (NADP), EC 1.7.1.4
   5 H+ + 3 NADPH + Nitrite => 2 H2O + 3 NADP+ + Ammonium  (cytoplasm)
   Genes: 208963.12.3400_49.peg or 208963.12.3401_52.peg

21. Respiratory nitrate reductase, periplasmic (Ubiquinol), periplasmatic
   Nitrate [periplasm] + Ubiquinol-8 [cytoplasm] => H2O [periplasm] + Nitrite [periplasm] + Ubiquinone-8 [cytoplasm]

22. sn-glycerol 3-phosphate:quinone oxidoreductase
   Glycerol 3-phosphate + Chinone <=> Dihydroxyacetone phosphate + Hydroquinone  (cytoplasm)
   Genes: WP_003109717.1 or PA14_RS26940

23. Cytochrome oxidase, proton pump (Menaquinol), periplasmatic
   4 H+ [cytoplasm] + Menaquinol 8 [cytoplasm] + 0.5 O2 [cytoplasm] => H2O [cytoplasm] + 4 H+ [periplasm] + Menaquinone 8 [cytoplasm]

24. NADH dehydrogenase (menaquinone-8 & 0 protons), EC 1.6.5.3
   H+ + Menaquinone 8 + NADH => Menaquinol 8 + NAD+  (cytoplasm)
   Genes: WP_003112837.1 or PA14_RS24015 or PA14_RS11955

25. cytochrome oxidase bd (menaquinol-8: 2 protons), periplasmatic
   2 H+ [cytoplasm] + Menaquinol 8 [cytoplasm] + 0.5 O2 [cytoplasm] => H2O [cytoplasm] + 2 H+ [periplasm] + Menaquinone 8 [cytoplasm]

26. Nitrate reductase (Menaquinol-8), periplasmatic
   2 H+ [cytoplasm] + Menaquinol 8 [cytoplasm] + Nitrate [cytoplasm] => H2O [cytoplasm] + 2 H+ [periplasm] + Menaquinone 8 [cytoplasm] + Nitrite [cytoplasm]

27. Respiratory nitrate reductase, periplasmic (Menaquinol), periplasmatic
   Menaquinol 8 [cytoplasm] + Nitrate [periplasm] => H2O [periplasm] + Menaquinone 8 [cytoplasm] + Nitrite [periplasm]

28. Trimethylamine N-oxide reductase (menaquinol 8), EC 1.6.6.9
   H+ + Menaquinol 8 + Trimethylamine N-oxide => H2O + Menaquinone 8 + trimethylamine  (cytoplasm)

29. NADH dehydrogenase (demethylmenaquinone-8 & 0 protons), EC 1.6.5.3
   2-Demethylmenaquinone 8 + H+ + NADH => 2-Demethylmenaquinol 8 + NAD+  (cytoplasm)
   Genes: WP_003112837.1 or PA14_RS24015 or PA14_RS11955

30. Trimethylamine N-oxide reductase (demethylmenaquinol 8), EC 1.6.6.9
   2-Demethylmenaquinol 8 + H+ + Trimethylamine N-oxide => 2-Demethylmenaquinone 8 + H2O + trimethylamine  (cytoplasm)

Genes: PA14_RS00535, PA14_RS18045, PA14_RS18025, PA14_RS00540, PA14_RS18040, PA14_RS18020, PA14_RS18015, PA14_RS18035, PA14_RS04235, PA14_RS18030, PA14_RS16425, PA14_RS18010, PA14_RS00550, WP_031627669.1, WP_003160432.1, PA14_RS07825, PA14_RS13940, WP_003130942.1, PA14_RS12435, PA14_RS12425, WP_003091910.1, PA14_RS21095, PA14_RS16770, WP_003091832.1, WP_003110878.1, PA14_RS24945, PA14_RS08070, WP_003112837.1, PA14_RS24015, PA14_RS11955, 208963.12.3400_49.peg, 208963.12.3401_52.peg, WP_003109717.1, PA14_RS26940

Subsystem: Respiration